Alternate Carbon Metabolism in Gordonia terrae 3612
Subsystem of EMBL GEMs Gordonia terrae 3612, a genome-scale metabolic model of Gordonia terrae 3612. It holds 99 reactions and 83 genes.
The model file names no subsystems; reactions are grouped by the subsystem or pathway that their identifiers have in BiGG, VMH, KEGG or MetaCyc, so a group may be only a fragment of its pathway.

reaction | equation | compartment | EC | gene rule | PMID
2hh24dd hydratase | H2O + 2-Hydroxyhepta-2-4-dienedioate => 2,4-Dihydroxyhept-2-enedioate | cytosol | - | BCM27_RS05040 or BCM27_RS21920 | -
2,4-dihydroxyhept-2-ene-1,7-dioic acid aldolase | 2,4-Dihydroxyhept-2-enedioate => Pyruvate + Succinic semialdehyde | cytosol | 4.1.2.52 | - | -
Methylisocitrate lyase | Methylisocitrate <=> Pyruvate + Succinate | cytosol | 4.1.3.30 | prpB | -
3-hydroxycinnamate hydroxylase | 3-hydroxycinnamic acid + H+ + NADH + O2 => 2,3-dihydroxicinnamic acid + H2O + NAD+ | cytosol | 1.14.13.127 | BCM27_RS14130 | -
2,3-dihydroxycinnamate 1,2-dioxygenase | 2,3-dihydroxicinnamic acid + O2 => H+ + 2-hydroxy-6-ketononatrienedioate | cytosol | 1.13.11.16 | - | -
2-hydroxy-6-ketononotrienedioate hydrolase | H2O + 2-hydroxy-6-ketononatrienedioate => Fumarate + H+ + 2-Oxopent-4-enoate | cytosol | 3.7.1.14 | BCM27_RS04900 | -
2-oxopent-4-enoate hydratase | H2O + 2-Oxopent-4-enoate => 4-Hydroxy-2-oxopentanoate | cytosol | 4.2.1.80 | BCM27_RS05040 or BCM27_RS21920 | -
4-hydroxy-2-oxopentanoate aldolase | 4-Hydroxy-2-oxopentanoate => Acetaldehyde + Pyruvate | cytosol | 4.1.3.39 | dmpG or dmpG | -
Aldehyde dehydrogenase (acetaldehyde, NAD) | Acetaldehyde + H2O + NAD+ => Acetate + 2 H+ + NADH | cytosol | 1.2.1.5 | BCM27_RS18990 or BCM27_RS14955 or BCM27_RS19715 or exaC or BCM27_RS21885 | -
Aldehyde dehydrogenase (acetaldehyde, NADP) | Acetaldehyde + H2O + NADP+ => Acetate + 2 H+ + NADPH | cytosol | 1.2.1.5 | exaC | -
3-(3-hydroxy-phenyl)propionate hydroxylase | 3-(3-hydroxy-phenyl)propionate + H+ + NADH + O2 => 3-(2,3-Dihydroxyphenyl)propanoate + H2O + NAD+ | cytosol | 1.14.13.127 | BCM27_RS14130 | -
2,3-dihydroxypheylpropionate 1,2-dioxygenase | 3-(2,3-Dihydroxyphenyl)propanoate + O2 => H+ + 2-Hydroxy-6-oxonona-2,4-diene-1,9-dioate | cytosol | 1.13.11.16 | - | -
2-hydroxy-6-ketonona-2,4-dienedioic acid hydrolase | H2O + 2-Hydroxy-6-oxonona-2,4-diene-1,9-dioate => H+ + 2-Oxopent-4-enoate + Succinate | cytosol | 3.7.1.14 | BCM27_RS04900 | -
5-dehydro-D-gluconate reductase | 5-Dehydro-D-gluconate + H+ + NADPH <=> D-Gluconate + NADP+ | cytosol | 1.1.1.69 | BCM27_RS06705 | -
Gluconokinase | ATP + D-Gluconate => 6-Phospho-D-gluconate + ADP + H+ | cytosol | 2.7.1.12 | BCM27_RS02510 | -
N-acetylglucosamine-6-phosphate deacetylase | N-Acetyl-D-glucosamine 6-phosphate + H2O => Acetate + D-Glucosamine 6-phosphate | cytosol | 3.5.1.25 | - | -
Alcohol dehydrogenase (methanol) | Methanol + NAD+ <=> Formaldehyde + H+ + NADH | cytosol | 1.1.1.244 | BCM27_RS10065 | -
Alcohol dehydrogenase (glycerol) | D-Glyceraldehyde + H+ + NADH <=> Glycerol + NAD+ | cytosol | 1.1.1.72 | BCM27_RS23175 or BCM27_RS19720 or mdo or BCM27_RS04700 | -
Glycerol dehydrogenase | Glycerol + NAD+ => Dihydroxyacetone + H+ + NADH | cytosol | 1.1.1.6 | BCM27_RS14800 | -
Glycerol kinase | ATP + Glycerol => ADP + Glycerol 3-phosphate + H+ | cytosol | 2.7.1.30 | glpK | -
Glycerol-3-phosphatase | Glycerol 3-phosphate + H2O => Glycerol + Phosphate | cytosol | 3.1.3.21 | BCM27_RS01470 | -
Alcohol dehydrogenase (butanol) | NAD+ + Butanol <=> Butanal + H+ + NADH | cytosol | 1.1.1, 1.1.1.- | mdo or BCM27_RS10065 | -
Aldehyde dehydrogenase (butanal, NAD) | Butanal + H2O + NAD+ => Butyrate (n-C4:0) + 2 H+ + NADH | cytosol | - | BCM27_RS19715 | -
Acetyl-CoA:butyrate-CoA transferase | Acetyl-CoA + Butyrate (n-C4:0) => Acetate + Butanoyl-CoA | cytosol | 2.8.3.8 | BCM27_RS20775 and WP_033205079.1 | -
Aldehyde dehydrogenase (phenylacetaldehyde, NAD) | H2O + NAD+ + Phenylacetaldehyde <=> 2 H+ + NADH + Phenylacetic acid | cytosol | 1.2.1.5 | BCM27_RS06140 or BCM27_RS23230 | -
Phenylacetate-CoA ligase | ATP + CoA + Phenylacetic acid => AMP + Phenylacetyl-CoA + Diphosphate | cytosol | 6.2.1.30 | - | -
Ring 1,2-phenylacetyl-CoA epoxidase (NADPH) | H+ + NADPH + O2 + Phenylacetyl-CoA => H2O + NADP+ + Ring 1,2-epoxyphenylacetyl-CoA | cytosol | - | - | -
Ring 1,2-epoxyphenylacetyl-CoA isomerase (oxepin-CoA forming) | Ring 1,2-epoxyphenylacetyl-CoA <=> 2-oxepin-2(3H)-ylideneacetyl-CoA | cytosol | - | BCM27_RS18995 | -
Oxepin-CoA hydrolase/ 3-oxo-5,6-dehydrosuberyl-CoA semialdehyde dehydrogenase (NADP+) | 2-oxepin-2(3H)-ylideneacetyl-CoA + 2 H2O + NADP+ => 3-oxo-5,6-dehydrosuberyl-CoA + 2 H+ + NADPH | cytosol | - | BCM27_RS07330 | -
3-oxo-5,6-dehydrosuberyl-CoA thiolase | 3-oxo-5,6-dehydrosuberyl-CoA + CoA => 2,3-dehydroadipyl-CoA + Acetyl-CoA | cytosol | 2.3.1.223 | BCM27_RS18995 and BCM27_RS22420 | -
2,3-dehydroadipyl-CoA hydratase | 2,3-dehydroadipyl-CoA + H2O <=> (3S)-3-Hydroxyadipyl-CoA | cytosol | 4.2.1.17 | BCM27_RS19100 or BCM27_RS20415 or BCM27_RS04455 or WP_033204370.1 | -
3-hydroxyadipyl-CoA dehydrogenase (NAD+) | (3S)-3-Hydroxyadipyl-CoA + NAD+ <=> H+ + NADH + 3-Oxoadipyl-CoA | cytosol | 1.1.1.35 | - | -
Acetyl-CoA:acetoacetyl-CoA transferase | Acetoacetate + Acetyl-CoA => Acetoacetyl-CoA + Acetate | cytosol | 2.8.3.8 | BCM27_RS20775 and WP_033205079.1 | -
Acetyl-CoA:hexanoate-CoA transferase | Acetyl-CoA + Hexanoate (n-C6:0) => Acetate + Hexanoyl-CoA (n-C6:0CoA) | cytosol | 2.8.3.8 | BCM27_RS20775 and WP_033205079.1 | -
Aldehyde dehydrogenase (propanal, NADP) | H2O + NADP+ + Propanal => 2 H+ + NADPH + Propionate (n-C3:0) | cytosol | - | exaC | -
Acetate-CoA ligase (ADP-forming) | ATP + CoA + Propionate (n-C3:0) => ADP + Phosphate + Propanoyl-CoA | cytosol | 6.2.1.13 | BCM27_RS07345 | -
2-methylcitrate synthase | H2O + Oxaloacetate + Propanoyl-CoA => 2-Methylcitrate + CoA + H+ | cytosol | 2.3.3.5 | - | -
2-methylcitrate dehydratase | 2-Methylcitrate => Cis-2-Methylaconitate + H2O | cytosol | 4.2.1.79 | prpD | -
2-methylisocitrate dehydratase | Cis-2-Methylaconitate + H2O <=> Methylisocitrate | cytosol | 4.2.1.99 | acnA | -
Arginine deiminase | L-Arginine + H2O => L-Citrulline + Ammonium | cytosol | 3.5.3.6 | BCM27_RS07775 | -
6-phospho-beta-glucosidase | H2O + 6pgg c => D-Glucose 6-phosphate + D-Glucose | cytosol | - | BCM27_RS07670 | -
Phosphoglucomutase | D-Glucose 1-phosphate <=> D-Glucose 6-phosphate | cytosol | 5.4.2.5 | BCM27_RS07875 or pgm | -
Alpha,alpha-trehalose-phosphate synthase (UDP-forming) | D-Glucose 6-phosphate + UDPglucose => H+ + Alpha,alpha'-Trehalose 6-phosphate + UDP | cytosol | 2.4.1.15 | WP_004022776.1 | -
Trehalose-6-phosphate hydrolase | H2O + Alpha,alpha'-Trehalose 6-phosphate => D-Glucose 6-phosphate + D-Glucose | cytosol | 3.2.1.93 | BCM27_RS10150 | -
Trehalose-phosphatase | H2O + Alpha,alpha'-Trehalose 6-phosphate => Phosphate + Trehalose | cytosol | 3.1.3.12 | otsB or (BCM27_RS07845 and otsB) | -
Maltose trehalose isomerase | Trehalose <=> Maltose | cytosol | 5.4.99.16 | BCM27_RS10150 | -
Amylomaltase (maltotriose) | Maltose + Maltotriose => D-Glucose + Maltotetraose | cytosol | 2.4.1.25 | malQ | -
Amylomaltase (maltotetraose) | Maltose + Maltotetraose => D-Glucose + Maltopentaose | cytosol | 2.4.1.25 | malQ | -
Amylomaltase (maltopentaose) | Maltose + Maltopentaose => D-Glucose + Maltohexaose | cytosol | 2.4.1.25 | malQ | -
Amylomaltase (maltohexaose) | Maltose + Maltohexaose => D-Glucose + Maltoheptaose | cytosol | 2.4.1.25 | malQ | -
Maltodextrin phosphorylase (maltoheptaose) | Maltoheptaose + Phosphate <=> D-Glucose 1-phosphate + Maltohexaose | cytosol | 2.4.1.1 | - | -
Maltodextrin phosphorylase (maltopentaose) | Maltopentaose + Phosphate <=> D-Glucose 1-phosphate + Maltotetraose | cytosol | 2.4.1.1 | - | -
Maltodextrin phosphorylase (maltohexaose) | Maltohexaose + Phosphate <=> D-Glucose 1-phosphate + Maltopentaose | cytosol | 2.4.1.1 | - | -
Maltodextrin glucosidase (maltotetraose) | H2O + Maltotetraose => D-Glucose + Maltotriose | cytosol | - | - | -
Maltooligosyltrehalose synthase (maltotetraose) | Maltotetraose => Maltosyltrehalose | cytosol | - | - | -
Maltooligosyltrehalose trehalohydrolase (maltosyltrehalose) | H2O + Maltosyltrehalose => Maltose + Trehalose | cytosol | - | - | -
3,5-cyclic-nucleotide phosphodiesterase | H2O + Cyclic diguanosine monophosphate => H+ + 5-Phosphoguanylyl(3->5)guanosine | cytosol | - | BCM27_RS08700 or BCM27_RS04060 or BCM27_RS24570 or BCM27_RS05820 or BCM27_RS22150 or WP_081486948.1 | -
D(-)-tartrate dehydratase | D-tartrate => H2O + Oxaloacetate | cytosol | 4.2.1.81 | BCM27_RS08720 | -
Formyl-CoA Transferase | Formyl-CoA + Oxalate <=> Formate + Oxalyl-CoA | cytosol | 2.8.3.16 | BCM27_RS14705 | -
Fructose-1-phosphate kinase | ATP + D-Fructose 1-phosphate => ADP + D-Fructose 1,6-bisphosphate + H+ | cytosol | 2.7.1.56 | pfkB | -
Galactokinase | ATP + D-Galactose <=> ADP + Alpha-D-Galactose 1-phosphate + H+ | cytosol | 2.7.1.6 | - | -
Glucarate dehydratase | D-Glucarate => 5-Dehydro-4-deoxy-D-glucarate + H2O | cytosol | 4.2.1.40 | BCM27_RS14945 or BCM27_RS14895 | -
5-dehydro-4-deoxyglucarate aldolase | 5-Dehydro-4-deoxy-D-glucarate => 2-Hydroxy-3-oxopropanoate + Pyruvate | cytosol | 4.1.2.20 | - | -
Tartronate semialdehyde reductase | 2-Hydroxy-3-oxopropanoate + H+ + NADH <=> (R)-Glycerate + NAD+ | cytosol | 1.1.1.60 | BCM27_RS19835 | -
Glucuronate isomerase (D-glucuronate) | D-Glucuronate <=> D-Fructuronate | cytosol | 5.3.1.12 | - | -
Mannonate oxidoreductase | D-Mannonate + NAD+ <=> D-Fructuronate + H+ + NADH | cytosol | 1.1.1.57 | BCM27_RS24035 | -
Hydroxypyruvate reductase (NADH) | H+ + Hydroxypyruvate + NADH => (R)-Glycerate + NAD+ | cytosol | 1.1.1.81 | BCM27_RS14890 | -
L-idonate 5-dehydrogenase | 5-Dehydro-D-gluconate + H+ + NADH <=> L-Idonate + NAD+ | cytosol | 1.1.1.366 | - | -
Methylmalonyl-CoA mutase | Succinyl-CoA => (R)-Methylmalonyl-CoA | cytosol | 5.4.99.2 | scpA and BCM27_RS12445 | -
Methylmalonyl-CoA epimerase | (R)-Methylmalonyl-CoA <=> (S)-Methylmalonyl-CoA | cytosol | 5.1.99.1 | mce or BCM27_RS19555 | -
Methylmalonyl-CoA decarboxylase | H+ + (S)-Methylmalonyl-CoA => CO2 + Propanoyl-CoA | cytosol | 4.1.1.9 | - | -
D-mannonate hydrolyase | D-Mannonate => 2-Dehydro-3-deoxy-D-gluconate + H2O | cytosol | 4.2.1.8 | - | -
Phosphoglycolate phosphatase | 2-Phosphoglycolate + H2O => Glycolate + Phosphate | cytosol | 3.1.3.18 | BCM27_RS14825 or BCM27_RS15845 | -
Glycolate oxidase | Glycolate + Ubiquinone-8 => Glyoxylate + Ubiquinol-8 | cytosol | - | BCM27_RS22155 | -
Glycolate oxidase | Glycolate + Menaquinone 8 => Glyoxylate + Menaquinol 8 | cytosol | - | BCM27_RS22155 | -
Glycolate oxidase | 2-Demethylmenaquinone 8 + Glycolate => 2-Demethylmenaquinol 8 + Glyoxylate | cytosol | - | BCM27_RS22155 | -
Phosphomannomutase | D-Mannose 1-phosphate <=> D-Mannose 6-phosphate | cytosol | 5.4.2.8 | BCM27_RS12820 or glmM | -
Mannose-6-phosphate isomerase | D-Mannose 6-phosphate <=> D-Fructose 6-phosphate | cytosol | 5.3.1.8 | manA or BCM27_RS21765 | -
D-fructose 6-phosphate phosphatase | D-Fructose 6-phosphate + H2O => D-Fructose + Phosphate | cytosol | - | BCM27_RS01470 | -
Hexokinase (D-fructose:ATP) | ATP + D-Fructose => ADP + D-Fructose 6-phosphate + H+ | cytosol | 2.7.1.4 | BCM27_RS06985 or BCM27_RS02235 | -
Mannose 6-phosphate phosphatase | H2O + D-Mannose 6-phosphate => D-Mannose + Phosphate | cytosol | - | BCM27_RS01470 or WP_004022224.1 | -
Hexokinase (D-mannose:ATP) | ATP + D-Mannose => ADP + H+ + D-Mannose 6-phosphate | cytosol | 2.7.1.7 | - | -
Phosphopentomutase 2 (deoxyribose) | 2-Deoxy-D-ribose 1-phosphate <=> 2-Deoxy-D-ribose 5-phosphate | cytosol | 5.4.2.7 | - | -
Deoxyribose-phosphate aldolase | 2-Deoxy-D-ribose 5-phosphate => Acetaldehyde + Glyceraldehyde 3-phosphate | cytosol | 4.1.2.4 | WP_051987145.1 | -
L-rhamnose isomerase | L-Rhamnose <=> L-Rhamnulose | cytosol | 5.3.1.14 | rhaI | -
Rhamnulokinase | ATP + L-Rhamnulose => ADP + H+ + L-Rhamnulose 1-phosphate | cytosol | 2.7.1.5 | BCM27_RS08435 | -
Rhamnulose-1-phosphate aldolase | L-Rhamnulose 1-phosphate <=> Dihydroxyacetone phosphate + L-Lactaldehyde | cytosol | 4.1.2.19 | - | -
Lactaldehyde dehydrogenase | H2O + L-Lactaldehyde + NAD+ => 2 H+ + L-Lactate + NADH | cytosol | 1.2.1.22 | BCM27_RS19715 or BCM27_RS19720 or exaC or BCM27_RS21885 | -
Taurine dioxygenase | 2-Oxoglutarate + O2 + Taurine => Aminoacetaldehyde + CO2 + H+ + Sulfite + Succinate | cytosol | 1.14.11.17 | BCM27_RS07395 | -
UDPglucose 4-epimerase | UDPglucose <=> UDPgalactose | cytosol | 5.1.3.2 | BCM27_RS05550 or BCM27_RS25150 or galE | -
3-methyl-2-oxopentanoate dehydrogenase (ferredoxin) | (S)-3-Methyl-2-oxopentanoate + CoA + Ferredoxin (oxidized form 4:2) <=> CO2 + H+ + 2-Methylbutanoyl-CoA + Ferredoxin (reduced form 4:2) | cytosol | - | - | -
Xylose isomerase | D-Xylose <=> D-Xylulose | cytosol | 5.3.1.5 | - | -
Xylulokinase | ATP + D-Xylulose => ADP + H+ + D-Xylulose 5-phosphate | cytosol | 2.7.1.17 | BCM27_RS14835 or xylB | -
Gamma-glutamyl-gamma aminobutyric acid dehydrogenase | Gamma-glutamyl-gamma-butyraldehyde + H2O + NADP+ <=> Gamma-glutamyl-gamma aminobutyric acid + 2 H+ + NADPH | cytosol | 1.2.1.- | BCM27_RS21885 | -
Gamma-glutamyl-gamma-aminobutyric acid hydrolase | Gamma-glutamyl-gamma aminobutyric acid + H2O => 4-Aminobutanoate + L-Glutamate | cytosol | 3.5.1.94 | - | -
Gamma glutamyl putrescine synthase | ATP + L-Glutamate + Putrescine => ADP + Gamma-glutamyl-putrescine + H+ + Phosphate | cytosol | 6.3.1.11 | - | -
Gamma glutamyl putrescine oxidase | Gamma-glutamyl-putrescine + H2O + O2 => Gamma-glutamyl-gamma-butyraldehyde + Hydrogen peroxide + Ammonium | cytosol | - | BCM27_RS12930 | -
Ribose 5-phosphate phosphatase | H2O + Alpha-D-Ribose 5-phosphate => Phosphate + D-Ribose | cytosol | - | BCM27_RS01470 | -
Ribokinase | ATP + D-Ribose => ADP + H+ + Alpha-D-Ribose 5-phosphate | cytosol | 2.7.1.15 | BCM27_RS21840 | -

Genes: BCM27_RS05040, BCM27_RS21920, BCM27_RS14130, BCM27_RS06705, BCM27_RS20775, WP_033205079.1, BCM27_RS07345, BCM27_RS10065, BCM27_RS23175, BCM27_RS19720, mdo, BCM27_RS04700, BCM27_RS06140, BCM27_RS23230, BCM27_RS18990, BCM27_RS14955, BCM27_RS19715, exaC, BCM27_RS21885, malQ, BCM27_RS07775, BCM27_RS07670, BCM27_RS08700, BCM27_RS04060, BCM27_RS24570, BCM27_RS05820, BCM27_RS22150, WP_081486948.1, BCM27_RS19100, BCM27_RS20415, BCM27_RS04455, WP_033204370.1, WP_051987145.1, BCM27_RS08720, BCM27_RS01470, BCM27_RS14705, pfkB, BCM27_RS12930, BCM27_RS14945, BCM27_RS14895, BCM27_RS14800, BCM27_RS22155, glpK, BCM27_RS02510, BCM27_RS06985, BCM27_RS02235, BCM27_RS04900, dmpG, BCM27_RS14890, manA, BCM27_RS21765, BCM27_RS24035, prpD, prpB, acnA, mce, BCM27_RS19555, scpA, BCM27_RS12445, WP_004022224.1, BCM27_RS10150, BCM27_RS07330, BCM27_RS18995, BCM27_RS22420, BCM27_RS14825, BCM27_RS15845, BCM27_RS07875, pgm, BCM27_RS12820, glmM, BCM27_RS21840, rhaI, BCM27_RS08435, BCM27_RS07395, otsB, BCM27_RS07845, WP_004022776.1, BCM27_RS19835, BCM27_RS05550, BCM27_RS25150, galE, BCM27_RS14835, xylB